bin37.mdl (vicru93/Community-scale-metabolic-modelling-in-AD): genome-scale metabolic model of an organism or community that the file does not name
File bin37.mdl.xml in the GitHub repository vicru93/Community-scale-metabolic-modelling-in-AD.

The model has 741 reactions, 789 metabolites and 973 genes. Metabolites by compartment: cytosol 731, extracellular space 58.
The model file names no subsystems; reactions are grouped by the subsystem or pathway that their identifiers have in BiGG, VMH, KEGG or MetaCyc, so a group may be only a fragment of its pathway.

Subsystems (reactions, genes):
- Reactions with no subsystem: 79, 138
- Exchange and demand reactions: 60, 0
- Purine metabolism: 44, 59
- Pyrimidine metabolism: 43, 53
- Methane metabolism: 27, 66
- Transport: 27, 57
- Porphyrin and chlorophyll metabolism: 26, 45
- Glycolysis / Gluconeogenesis: 18, 63
- Lysine biosynthesis: 15, 17
- Arginine and proline metabolism: 15, 22
- Cysteine and methionine metabolism: 14, 26
- Glycine, serine and threonine metabolism: 14, 26
- Valine, leucine and isoleucine biosynthesis: 14, 26
- Terpenoid backbone biosynthesis: 13, 12
- Histidine metabolism: 12, 21
- Nicotinate and nicotinamide metabolism: 12, 22
- Glycerophospholipid metabolism: 12, 8
- Alanine, aspartate and glutamate metabolism: 12, 49
- Phenylalanine, tyrosine and tryptophan biosynthesis: 12, 19
- Pantothenate and CoA biosynthesis: 10, 12
- Riboflavin metabolism: 10, 13
- Transport, Inner Membrane: 10, 15
- Fatty acid biosynthesis: 9, 9
- Thiamine metabolism: 8, 14
- Inorganic Ion Transport and Metabolism: 8, 21
- One carbon pool by folate: 7, 10
- Transport, extracellular: 7, 16
- archaetidylserine and archaetidylethanolamine biosynthesis: 7, 10
- Streptomycin biosynthesis: 6, 11
- Galactose metabolism: 6, 10
- Alternate Carbon Metabolism: 6, 19
- Benzoate degradation: 6, 2
- methanofuran biosynthesis: 6, 5
- Glyoxylate and dicarboxylate metabolism: 5, 15
- Pentose phosphate pathway: 5, 8
- Propanoate metabolism: 5, 20
- Sulfur metabolism: 5, 4
- Pentose and glucuronate interconversions: 4, 6
- Fructose and mannose metabolism: 4, 6
- Citrate cycle (TCA cycle): 4, 18
- Folate biosynthesis: 4, 4
- Valine, leucine and isoleucine degradation: 4, 10
- molybdenum cofactor biosynthesis: 4, 16
- Amino sugar and nucleotide sugar metabolism: 4, 6
- Starch and sucrose metabolism: 3, 6
- Lysine degradation: 3, 2
- Nitrogen metabolism: 3, 6
- Butanoate metabolism: 3, 8
- Transport, Mitochondrial: 3, 4
- methyl-coenzyme M oxidation to CO2: 3, 8
- Vitamins & Cofactor Biosynthesis: 3, 0
- Coenzyme B Biosynthesis: 3, 0
- Amino Acid Metabolism: 2, 2
- Inositol phosphate metabolism: 2, 1
- Phenylalanine metabolism: 2, 9
- Transport, Outer Membrane Porin: 2, 4
- Pyruvate metabolism: 2, 11
- Biotin metabolism: 2, 1
- Ubiquinone and other terpenoid-quinone biosynthesis: 2, 9
- Peptidoglycan biosynthesis: 2, 4
- Fatty acid activation: 2, 4
- Tyrosine metabolism: 2, 4
- adenosylcobalamin biosynthesis II (aerobic): 2, 2
- Vitamin B6 metabolism: 2, 4
- long-chain fatty acid activation: 2, 4
- Glycerolipid metabolism: 2, 6
- nucleoside and nucleotide degradation (archaea): 2, 3
- Cofactor and Prosthetic Group Biosynthesis: 2, 8
- reductive acetyl coenzyme A pathway I (homoacetogenic bacteria): 2, 5
- methanogenesis from H2 and CO2: 2, 22
- factor 420 biosynthesis: 2, 6
- bis(guanylyl molybdenum cofactor) biosynthesis: 2, 2
- Tryptophan metabolism: 2, 0
- Transport, Nuclear: 2, 0
- coenzyme M biosynthesis I: 2, 0
- archaetidylinositol biosynthesis: 2, 0
- (aminomethyl)phosphonate degradation: 1, 2
- Cysteine Metabolism: 1, 4
- Cyanoamino acid metabolism: 1, 1
- Steroid hormone biosynthesis: 1, 6
- L-lysine biosynthesis I: 1, 2
- Peptidoglycan Metabolism: 1, 4
- Synthesis and degradation of ketone bodies: 1, 2
- superoxide radicals degradation: 1, 2
- Respiration: 1, 2
- rubber biosynthesis: 1, 2
- Carbon fixation in photosynthetic organisms: 1, 2
- Glutathione metabolism: 1, 1
- pyruvate to cytochrome bo oxidase electron transfer: 1, 2
- TCA cycle: 1, 2
- beta-Alanine metabolism: 1, 4
- Cofactor and Prosthetic Group Metabolism: 1, 4
- sedoheptulose bisphosphate bypass: 1, 2
- pyruvate fermentation to ethanol II: 1, 1
- Oxidative Phosphorylation: 1, 2
- lactate biosynthesis (archaea): 1, 2
- biotin biosynthesis I: 1, 4
- methanogenesis from acetate: 1, 5
- pyruvate fermentation to acetate and lactate I: 1, 2
- S-methyl-5'-thioadenosine degradation III: 1, 1
- superpathway of branched chain amino acid biosynthesis: 1, 2
- coenzyme B/coenzyme M regeneration III (coenzyme F420-dependent): 1, 2
- bis(tungstenpterin) cofactor biosynthesis: 1, 10
- ATP biosynthesis: 1, 26
- thiamine diphosphate biosynthesis I (E. coli): 1, 2
- 6-hydroxymethyl-dihydropterin diphosphate biosynthesis II (Methanocaldococcus): 1, 2
- prenylated FMNH2 biosynthesis: 1, 2
- guanylyl molybdenum cofactor biosynthesis: 1, 2
- Entner-Doudoroff pathway III (semi-phosphorylative): 1, 4
- thioredoxin pathway: 1, 2
- thiazole biosynthesis I (facultative anaerobic bacteria): 1, 4
- glycogen degradation I: 1, 4
- thiazole component of thiamine diphosphate biosynthesis I: 1, 4
- tetrahydromethanopterin biosynthesis: 1, 1
- Nucleotide Salvage Pathway: 1, 0
- aminopropanol phosphate biosynthesis II: 1, 0
- L-lysine degradation VII: 1, 0
- Coenzyme M Biosynthesis: 1, 0
- Taurine and hypotaurine metabolism: 1, 0
- L-lysine degradation VI: 1, 0
- superpathway of purine nucleotides de novo biosynthesis II: 1, 0
- Glutamate metabolism: 1, 0

Biomass reaction GramNegativeBiomass: 0.0332 DNA + 0.6256 Protein + 0.2202 mRNA + 0.00548423 CoM + 0.00548423 5-O-({[(2S)-1-{[(1S)-1-carboxylato-4-{[(1S)-1-carboxylato-4-{[(1S)-1,3-dicarboxylatopropyl]amino}-4-oxobutyl]amino}-4-oxobutyl]amino}-1-oxopropan-2-yl]oxy}phosphinato)-1-deoxy-1-(8-hydroxy-2,4-dioxo-2H-pyrimido[4,5-b]quinolin-3-id-10(4H)-yl)-D-ribitol + 0.00548423 Calomide + 0.00548423 HTP + 0.00548423 Tetrahydrofolate + 0.00548423 Acetyl-CoA + 0.00548423 CoA + 0.00548423 NAD + 0.00548423 NADH + 0.00548423 NADP + 0.00548423 NADPH + 0.00548423 Succinyl-CoA + 0.00548423 methanofuran b + 0.00548423 Putrescine + 0.00548423 Spermidine + 0.00548423 ACP + 0.0106068 2,3-bis-O-geranylgeranyl-sn-glycero-1-phosphoethanolamine + 0.0106068 (2S)-2,3-bis{[(3R,7R,11R)-3,7,11,15-tetramethylhexadecyl]oxy}propyl (1S,2R,3S,4S,5R,6R)-2,3,4,6-tetrahydroxy-5-(phosphonatooxy)cyclohexyl phosphate + 0.0106068 2,3-O-diphytanyl-sn-glycero-1-phospho-myo-inositol + 0.0106068 2,3-O-phytanyl-sn-glycero-1-phosphoethanolamine + 0.0106068 (2S,8S,12E,16E,20E)-2-azaniumyl-13,17,21,25-tetramethyl-5-oxido-8-{[(2E,6E,10E)-3,7,11,15-tetramethylhexadeca-2,6,10,14-tetraen-1-yl]oxy}-4,6,10-trioxa-5-phosphahexacosa-12,16,20,24-tetraen-1-oate 5-oxide + 0.0106068 (2S,8S,13R,17R,21R)-2-azaniumyl-13,17,21,25-tetramethyl-5-oxido-8-{[(3R,7R,11R)-3,7,11,15-tetramethylhexadecyl]oxy}-4,6,10-trioxa-5-phosphahexacosan-1-oate 5-oxide + 0.00432681 UDP-glucose + 0.00432681 UDP-galactose + 0.00432681 UDP-N-acetyl-D-galactosamine + 0.00432681 UDPglucuronate + 40 ATP + 40 H2O => 0.00548423 Dimethylbenzimidazole + 0.00548423 Cobinamide + 39.9945 ADP + 0.00548423 apo-ACP + 39.9945 Phosphate + 40 H+ + Biomass